A KEGG organism pathway
Organism: Alteromonas mediterranea DE1 (Prokaryotes > Bacteria > other Gammaproteobacteria > Alteromonas)
Derived from the reference map by orthology, which does not show that the pathway is active here.

## Reactions
- Phenol => 4-Hydroxybenzoate. 4-Hydroxybenzoate <=> Phenol + CO2 (R01238, EC 4.1.1.61). Catalysed by flavin prenyltransferase: amad1_01035.
- Thiobenzamide => Thiobenzamide S-oxide. Thiobenzamide + Oxygen + NADPH + H+ <=> Thiobenzamide S-oxide + NADP+ + H2O (R07836, EC 1.14.13.-). Catalysed by monooxygenase: amad1_13820.
- Thiobenzamide S-oxide => Thiobenzamide S,S-dioxide. Thiobenzamide S-oxide + NADPH + H+ + Oxygen <=> Thiobenzamide S,S-dioxide + NADP+ + H2O (R07837, EC 1.14.13.-). Catalysed by monooxygenase: amad1_13820.
- Benzamide => Benzoate. Benzamide + H2O <=> Benzoate + Ammonia (R05590, EC 3.5.1.4). Catalysed by amidase: amad1_08120, amad1_19425.

Name of this pathway: Aminobenzoate degradation - Alteromonas mediterranea DE1
KEGG pathway amaa00627
Class: Metabolism > Xenobiotics biodegradation and metabolism
